One subsystem of 1781.90 (emmamglass/ProbioticsAndWomensHealth), a genome-scale metabolic model of Mycobacterium marinum: 51 reactions and 69 genes.
The model file names no subsystems; reactions are grouped by the subsystem or pathway that their identifiers have in BiGG, VMH, KEGG or MetaCyc, so a group may be only a fragment of its pathway.
Identifiers like mli:MULP_02253 are KEGG genes, often of other species, which seem to stand in for this genome's matching genes.

1. Cytidylate Kinase, EC 2.7.4.14, 2.7.4.25
   ATP + CMP + H+ ⇌ CDP + ADP  (cytosol)
   Genes: mli:MULP_02253

2. 2'-Deoxycytidine diphosphate:oxidized-thioredoxin 2'-oxidoreductase, EC 1.17.4.1
   CDP + trdrd ⇌ H2O + dCDP + trdox  (cytosol)
   Genes: mkr:MKOR_38700 or mmi:MMAR_1647 or nno:NONO_c67650 or mmi:MMAR_1642 or pzi:CWO85_01355

3. Cytidylate Kinase, EC 2.7.4.14, 2.7.4.25
   dCMP + ATP + H+ ⇌ dCDP + ADP  (cytosol)
   Genes: mli:MULP_02253

4. Dcdp Phosphotransferase, EC 2.7.4.6
   ATP + dCDP ⇌ ADP + dCTP  (cytosol)
   Genes: mmi:MMAR_3769

5. Dctp Deaminase, EC 3.5.4.13
   dCTP + H2O + H+ ⇌ dUTP + NH3  (cytosol)
   Genes: mmi:MMAR_0600

6. Dutp Pyrophosphatase, EC 3.6.1.19, 3.6.1.23
   H2O + dUTP → PPi + 2 H+ + dUMP  (cytosol)
   Genes: mmae:MMARE11_42790 or mul:MUL_3906 or mmi:MMAR_2017 or mmi:MMAR_1560 or cst:CLOST_0588

7. ATP:dUMP phosphotransferase, EC 2.7.4.4, 2.7.4.9
   dUMP + ATP + H+ ⇌ dUDP + ADP  (cytosol)
   Genes: mmi:MMAR_1298 or ace:Acel_1971

8. 2'-Deoxyuridine 5'-diphosphate:oxidized-thioredoxin, EC 1.17.4.1
   trdrd + UDP ⇌ trdox + H2O + dUDP  (cytosol)
   Genes: mkr:MKOR_38700 or mmi:MMAR_1647 or nno:NONO_c67650 or mmi:MMAR_1642 or pzi:CWO85_01355

9. Dudp Phosphotransferase, EC 2.7.4.6
   ATP + dUDP ⇌ ADP + dUTP  (cytosol)
   Genes: mmi:MMAR_3769

10. Thioredoxin Reductase (Nadph), EC 1.6.4.5, 1.8.1.9
   NADPH + H+ + trdox ⇌ NADP + trdrd  (cytosol)
   Genes: cmr:Cycma_1744 or eol:Emtol_0224 or mmi:MMAR_2276 or myn:MyAD_13165 or mmae:MMARE11_53060 or mli:MULP_02378 or mmi:MMAR_2277 or gbr:Gbro_0798 or nad:NCTC11293_04798 or dmr:Deima_0107

11. 5'-Nucleotidase (Dump), EC 3.1.3.5
   H2O + dUMP → Phosphate + Deoxyuridine  (cytosol)
   Genes: sfh:SFHH103_02859 or bana:BARAN1_0251 or ibu:IB211_02952c

12. deoxyuridine:orthophosphate 2-deoxy-D-ribosyltransferase, EC 2.4.2.1, 2.4.2.23, 2.4.2.3
   Deoxyuridine + Phosphate ⇌ Uracil + deoxyribose-1-phosphate  (cytosol)
   Genes: mmae:MMARE11_11860 or mli:MULP_01360

13. UMP diphosphorylase, EC 2.4.2.9
   Uracil + PRPP → PPi + H+ + UMP  (cytosol)
   Genes: mmi:MMAR_2194 or mli:MULP_01372 or mit:OCO_32420

14. Ump Kinase, EC 2.7.4.14, 2.7.4.22, 2.7.4.4
   ATP + H+ + UMP ⇌ ADP + UDP  (cytosol)
   Genes: mli:MULP_02253 or mmi:MMAR_1826

15. Rxnqt-4150, EC 3.1.3.5
   H2O + UMP → Uridine + Phosphate  (cytosol)
   Genes: sfh:SFHH103_02859 or bana:BARAN1_0251 or ibu:IB211_02952c

16. Cytidine Deaminase, EC 3.5.4.5
   H2O + H+ + Cytidine ⇌ NH3 + Uridine  (cytosol)
   Genes: mmi:MMAR_1204 or dau:Daud_2046

17. Uracil,Fmnh2:Oxygen Oxidoreductase (Uracil Hydroxylating, Ring-Opening), EC 1.14.99.46
   O2 + Uracil + FMNH2 → (2Z)-3-(carbamoylamino)prop-2-eneperoxoic acid + FMN  (cytosol)
   Genes: xyk:GT347_11520 or avi:Avi_7126 or cub:BJK06_11565 or dei:C4375_16505 or psea:WY02_01035 or yef:FORC2_2482 or sqz:FQU76_31570

18. (Z)-3-ureidoacrylate-peracid amidohydrolase, EC 3.5.1.-, 3.5.1.110
   H2O + (2Z)-3-(carbamoylamino)prop-2-eneperoxoic acid ⇌ (2Z)-3-aminoprop-2-eneperoxoic acid + H+ + Carbamate  (cytosol)
   Genes: emx:FKV68_13425

19. 5,6-Dihydrouracil:NAD+ oxidoreductase, EC 1.3.1.1
   Hydrouracil + NAD ⇌ NADH + H+ + Uracil  (cytosol)
   Genes: rmr:Rmar_2582

20. Thymidine:Phosphate Deoxy-Alpha-D-Ribosyltransferase, EC 2.4.2.2, 2.4.2.4
   Phosphate + Thymidine ⇌ deoxyribose-1-phosphate + Thymine  (cytosol)
   Genes: mli:MULP_01360

21. 5-Methylcytosine aminohydrolase, EC 3.5.4.1
   5-Methylcytosine + H2O + H+ ⇌ Thymine + NH3  (cytosol)
   Genes: sfa:Sfla_2548

22. 5,6-Dihydrothymine:NAD+ oxidoreductase, EC 1.3.1.1
   Dihydrothymine + NAD ⇌ NADH + H+ + Thymine  (cytosol)
   Genes: rmr:Rmar_2582

23. Deoxycytidine aminohydrolase, EC 3.5.4.14, 3.5.4.5
   H2O + H+ + Deoxycytidine ⇌ NH3 + Deoxyuridine  (cytosol)
   Genes: mmi:MMAR_1204 or dau:Daud_2046

24. 5,10-Methylenetetrahydrofolate:dUMP C-methyltransferase, EC 2.1.1.45
   5-10-Methylenetetrahydrofolate + dUMP → dTMP + Dihydrofolate  (cytosol)
   Genes: mul:MUL_2178

25. Thymidylate Kinase, EC 2.7.4.12, 2.7.4.13, 2.7.4.9
   dTMP + ATP + H+ ⇌ dTDP + ADP  (cytosol)
   Genes: mmi:MMAR_1298 or ace:Acel_1971

26. Dtdp Phosphotransferase, EC 2.7.4.6
   ATP + dTDP ⇌ TTP + ADP  (cytosol)
   Genes: mmi:MMAR_3769

27. 5'-nucleotidase (dTMP), EC 3.1.3.35, 3.1.3.5
   H2O + dTMP → Thymidine + Phosphate  (cytosol)
   Genes: sfh:SFHH103_02859 or bana:BARAN1_0251 or ibu:IB211_02952c

28. 5,10-Methylenetetrahydrofolate,Nadph:Dump C-Methyltransferase, EC 2.1.1.148
   5-10-Methylenetetrahydrofolate + dUMP + FADH2 ⇌ FAD + Tetrahydrofolate + dTMP  (cytosol)
   Genes: mmi:MMAR_1961

29. ATP:CDP phosphotransferase, EC 2.7.4.6
   ATP + CDP ⇌ ADP + CTP  (cytosol)
   Genes: mmi:MMAR_3769

30. CTP aminohydrolase, EC 3.5.4.13
   CTP + H2O + H+ ⇌ NH3 + UTP  (cytosol)
   Genes: mmi:MMAR_0600

31. CTP synthase, EC 6.3.4.2
   H2O + ATP + L-Glutamine + UTP → ADP + Phosphate + L-Glutamate + CTP + 2 H+  (cytosol)
   Genes: mmi:MMAR_2504

32. Utp:Ammonia Ligase (Adp-Forming), EC 6.3.4.2
   ATP + NH3 + UTP → ADP + Phosphate + CTP + 2 H+  (cytosol)
   Genes: mmi:MMAR_2504

33. ATP:UDP phosphotransferase, EC 2.7.4.6
   ATP + UDP ⇌ ADP + UTP  (cytosol)
   Genes: mmi:MMAR_3769

34. 3-Hydroxypropionate:Nadp+ Oxidoreductase, EC 1.1.1.-, 1.1.1.298
   Hydracrylic acid + NADP ⇌ 3-Oxopropanoate + NADPH + H+  (cytosol)
   Genes: cthe:Chro_2771 or amyy:YIM_04140 or gau:GAU_0911 or slw:BRW62_03205 or gba:J421_2815

35. CARBPSYN-RXN, EC 6.3.5.5
   H2O + 2 ATP + L-Glutamine + H2CO3 → 2 ADP + Phosphate + L-Glutamate + 2 H+ + Carbamoylphosphate  (cytosol)
   Genes: mli:MULP_02966 or fsy:FsymDg_3316 or haxi:HAALTHF_04080n or mmi:MMAR_2198

36. ASPCARBTRANS-RXN, EC 2.1.3.2
   L-Aspartate + Carbamoylphosphate → N-Carbamoyl-L-aspartate + Phosphate + H+  (cytosol)
   Genes: mmi:MMAR_2195

37. Dihydroorotase, EC 3.5.2.3
   H+ + N-Carbamoyl-L-aspartate ⇌ S-Dihydroorotate + H2O  (cytosol)
   Genes: halp:DOS48_09810 or mmi:MMAR_2196 or msr:AU15_11360

38. Dihydroorotate Dehydrogenase (Ambiguous), EC 1.3.3.1, 1.3.98.1
   O2 + S-Dihydroorotate → H2O2 + Orotate  (cytosol)
   Genes: mmi:MMAR_3409

39. OPRT, EC 2.4.2.10
   Orotidylic acid + PPi + H+ ⇌ Orotate + PRPP  (cytosol)
   Genes: mmae:MMARE11_05990 or phn:PAEH1_06910

40. (S)-dihydroorotate:quinone oxidoreductase, EC 1.3.5.2
   S-Dihydroorotate + Chinone ⇌ Orotate + Quinol  (cytosol)
   Genes: mmi:MMAR_3120

41. Ureidoacrylate Amidohydrolase, EC 3.5.1.110
   (2Z)-3-(carbamoylamino)prop-2-enoate + H2O → (2Z)-3-aminoprop-2-enoate + H+ + Carbamate  (cytosol)
   Genes: emx:FKV68_13425

42. 5'-Nucleotidase (Dcmp), EC 3.1.3.-, 3.1.3.5
   H2O + dCMP → Deoxycytidine + Phosphate  (cytosol)
   Genes: sfh:SFHH103_02859 or bana:BARAN1_0251 or ibu:IB211_02952c

43. Cytidine-5'-Monophosphate Phosphohydrolase, EC 3.1.3.5, 3.1.3.91
   H2O + CMP → Cytidine + Phosphate  (cytosol)
   Genes: sfh:SFHH103_02859 or bana:BARAN1_0251 or ibu:IB211_02952c

44. Atp:2'-Deoxy-5-Hydroxymethylcytidine-5'-Diphosphate Phosphotransferase, EC 2.7.4.6
   2'-Deoxy-5-hydroxymethylcytidine-5'-diphosphate + ATP ⇌ 2'-Deoxy-5-hydroxymethylcytidine-5'-triphosphate + ADP  (cytosol)
   Genes: mmi:MMAR_3769

45. P1,P4-Bis(5'-Uridyl)-Tetraphosphate Uridylohydrolase, EC 3.6.1.17
   UppppU + H2O → UTP + H+ + UMP  (cytosol)
   Genes: lhd:HUO_09620 or pyw:PYWP30_01139

46. Cytosine aminohydrolase, EC 3.5.4.1
   Cytosine + H2O + H+ → NH3 + Uracil  (cytosol)
   Genes: sfa:Sfla_2548

47. 2',3'-Cyclic UMP 3'-nucleotidohydrolase, EC 3.1.4.16
   2',3'-Cyclic UMP + H2O ⇌ 3'-UMP + H+  (cytosol)
   Genes: ibu:IB211_02952c

48. 3'-nucleotidase (3'-UMP), EC 3.1.3.6
   H2O + 3'-UMP → Phosphate + Uridine  (cytosol)
   Genes: ibu:IB211_02952c

49. 2',3'-Cyclic CMP 3'-nucleotidohydrolase, EC 3.1.4.16
   2',3'-Cyclic CMP + H2O ⇌ 3'-CMP + H+  (cytosol)
   Genes: ibu:IB211_02952c

50. 3'-nucleotidase (3'-cMP), EC 3.1.3.6
   H2O + 3'-CMP → Phosphate + Cytidine  (cytosol)
   Genes: ibu:IB211_02952c

51. ODCase, EC 4.1.1.23
   H+ + Orotidylic acid → CO2 + UMP  (cytosol)
   Genes: mmae:MMARE11_21220

Genes: mmi:MMAR_2195, mmi:MMAR_1298, ace:Acel_1971, mmi:MMAR_2194, mli:MULP_01372, mit:OCO_32420, mmi:MMAR_0600, mmae:MMARE11_42790, mul:MUL_3906, mmi:MMAR_2017, mmi:MMAR_1560, cst:CLOST_0588, halp:DOS48_09810, mmi:MMAR_2196, msr:AU15_11360, mli:MULP_02253, mmi:MMAR_1826, xyk:GT347_11520, avi:Avi_7126, cub:BJK06_11565, dei:C4375_16505, psea:WY02_01035, yef:FORC2_2482, sqz:FQU76_31570, cthe:Chro_2771, amyy:YIM_04140, gau:GAU_0911, slw:BRW62_03205, gba:J421_2815, mli:MULP_02966, fsy:FsymDg_3316, haxi:HAALTHF_04080n, mmi:MMAR_2198, emx:FKV68_13425, mmae:MMARE11_11860, mli:MULP_01360, mkr:MKOR_38700, mmi:MMAR_1647, nno:NONO_c67650, mmi:MMAR_1642, pzi:CWO85_01355, sfh:SFHH103_02859, bana:BARAN1_0251, ibu:IB211_02952c, mmae:MMARE11_05990, phn:PAEH1_06910, mmi:MMAR_2504, mmi:MMAR_1204, dau:Daud_2046, mmi:MMAR_3769, lhd:HUO_09620, pyw:PYWP30_01139, sfa:Sfla_2548, cmr:Cycma_1744, eol:Emtol_0224, mmi:MMAR_2276, myn:MyAD_13165, mmae:MMARE11_53060, mli:MULP_02378, mmi:MMAR_2277, gbr:Gbro_0798, nad:NCTC11293_04798, dmr:Deima_0107, rmr:Rmar_2582, mul:MUL_2178, mmi:MMAR_3409, mmi:MMAR_3120, mmi:MMAR_1961, mmae:MMARE11_21220

Subsystem: Pyrimidine metabolism